Lactobacillus rhamnosus strain ASCC 290 (Tjmoutinho/Lactobacillus): genome-scale metabolic model of Lacticaseibacillus rhamnosus
File 47715.129.xml in the GitHub repository Tjmoutinho/Lactobacillus.

The model has 1118 reactions, 1166 metabolites and 610 genes. Metabolites by compartment: cytosol 1061, extracellular 105.
The model file names no subsystems; reactions are grouped by the subsystem or pathway that their identifiers have in BiGG, VMH, KEGG or MetaCyc, so a group may be only a fragment of its pathway.

Subsystems (reactions, genes):
- Reactions with no subsystem: 296, 219
- Transport: 112, 108
- Exchange and demand reactions: 106, 0
- Purine metabolism: 52, 39
- Pyrimidine metabolism: 45, 38
- Glycolysis / Gluconeogenesis: 23, 33
- Glycine, serine and threonine metabolism: 20, 22
- Pentose phosphate pathway: 18, 26
- Pentose and glucuronate interconversions: 17, 16
- Galactose metabolism: 15, 24
- Histidine metabolism: 15, 15
- Amino sugar and nucleotide sugar metabolism: 15, 17
- Porphyrin and chlorophyll metabolism: 14, 3
- Starch and sucrose metabolism: 12, 18
- Arginine and proline metabolism: 12, 8
- Alanine, aspartate and glutamate metabolism: 12, 13
- Fatty acid biosynthesis: 12, 5
- One carbon pool by folate: 11, 7
- Pantothenate and CoA biosynthesis: 10, 6
- Glycerophospholipid metabolism: 10, 9
- Pyruvate metabolism: 10, 19
- Nicotinate and nicotinamide metabolism: 10, 9
- Terpenoid backbone biosynthesis: 9, 10
- Cysteine and methionine metabolism: 9, 12
- Fructose and mannose metabolism: 9, 17
- Streptomycin biosynthesis: 8, 9
- Lysine biosynthesis: 8, 6
- Propanoate metabolism: 8, 11
- Glyoxylate and dicarboxylate metabolism: 8, 10
- Peptidoglycan biosynthesis: 7, 5
- Thiamine metabolism: 7, 8
- Naphthalene degradation: 7, 3
- Ubiquinone and other terpenoid-quinone biosynthesis: 7, 6
- Primary bile acid biosynthesis: 6, 2
- Vitamin B6 metabolism: 6, 4
- Phenylalanine, tyrosine and tryptophan biosynthesis: 6, 7
- Fatty acid elongation: 6, 1
- Inositol phosphate metabolism: 6, 6
- Anthocyanin biosynthesis: 6, 1
- Glutathione metabolism: 5, 6
- Sphingolipid metabolism: 4, 3
- Atrazine degradation: 4, 2
- Retinol metabolism: 4, 3
- Valine, leucine and isoleucine degradation: 4, 2
- Folate biosynthesis: 4, 2
- Tryptophan metabolism: 4, 3
- Methane metabolism: 3, 8
- Phenylalanine metabolism: 3, 6
- Citrate cycle (TCA cycle): 3, 2
- Glycerolipid metabolism: 3, 5
- Ascorbate and aldarate metabolism: 3, 4
- Taurine and hypotaurine metabolism: 3, 4
- Geraniol degradation: 3, 1
- Riboflavin metabolism: 3, 2
- Carbon fixation in photosynthetic organisms: 3, 6
- Chloroalkane and chloroalkene degradation: 3, 3
- Drug metabolism - cytochrome P450: 3, 2
- Butanoate metabolism: 3, 3
- D-Glutamine and D-glutamate metabolism: 3, 3
- Limonene and pinene degradation: 2, 1
- glycerol-3-phosphate to cytochrome bo oxidase electron transfer: 2, 1
- beta-Alanine metabolism: 2, 3
- Fatty Acid Degradation: 2, 3
- Steroid biosynthesis: 2, 1
- Arachidonic acid metabolism: 2, 1
- Ether lipid metabolism: 2, 1
- Polycyclic aromatic hydrocarbon degradation: 2, 1
- Lysine degradation: 2, 1
- D-Alanine metabolism: 2, 2
- Carotenoid biosynthesis: 2, 2
- Glycosphingolipid biosynthesis - ganglio series: 2, 2
- Benzoate degradation: 2, 2
- long-chain fatty acid activation: 2, 1
- Drug metabolism - other enzymes: 2, 2
- Tyrosine metabolism: 2, 4
- glycine betaine biosynthesis IV (from glycine): 2, 0
- superpathway of chorismate metabolism: 2, 0
- S-adenosyl-L-methionine cycle I: 1, 1
- superpathway of purines degradation in plants: 1, 1
- superpathway of (Kdo)2-lipid A biosynthesis: 1, 1
- (aminomethyl)phosphonate degradation: 1, 1
- Phosphonate and phosphinate metabolism: 1, 1
- 2-deoxy-D-glucose 6-phosphate degradation: 1, 1
- pyruvate fermentation to opines: 1, 1
- fructan biosynthesis: 1, 2
- glycerol degradation I: 1, 2
- citrate lyase activation: 1, 1
- Clavulanic acid biosynthesis: 1, 1
- Aminobenzoate degradation: 1, 1
- Synthesis and degradation of ketone bodies: 1, 1
- Lipoic acid metabolism: 1, 1
- succinoglycan biosynthesis: 1, 2
- Selenocompound metabolism: 1, 2
- Flavone and flavonol biosynthesis: 1, 1
- rubber biosynthesis: 1, 1
- Nitrogen metabolism: 1, 1
- sophoraflavanone G biosynthesis: 1, 1
- glycerol degradation V: 1, 3
- heterolactic fermentation: 1, 2
- ATP biosynthesis: 1, 5
- Lipopolysaccharide biosynthesis: 1, 1
- superpathway of methylglyoxal degradation: 1, 2
- aerobic respiration I (cytochrome c): 1, 1
- dibenzothiophene desulfurization: 1, 3
- lactose degradation II: 1, 1
- Cyanoamino acid metabolism: 1, 1
- ophiobolin F biosynthesis: 1, 3
- Metabolism of xenobiotics by cytochrome P450: 1, 2
- vicianin bioactivation: 1, 3
- L-lysine biosynthesis V: 1, 1
- superpathway of cytosolic glycolysis (plants), pyruvate dehydrogenase and TCA cycle: 1, 1
- Styrene degradation: 1, 1
- C5-Branched dibasic acid metabolism: 1, 1
- sedoheptulose bisphosphate bypass: 1, 2
- pentose phosphate pathway (oxidative branch) I: 1, 1
- 2'-deoxymugineic acid phytosiderophore biosynthesis: 1, 1
- superpathway of pentose and pentitol degradation: 1, 1
- enterobacterial common antigen biosynthesis: 1, 0
- poly(ribitol phosphate) wall teichoic acid biosynthesis I (B. subtilis): 1, 0
- L-leucine degradation I: 1, 0
- L-isoleucine degradation I: 1, 0

Biomass reaction GramPositiveBiomass auto biomass: 41.2914 ATP + 0.00793966 NAD + 0.00793966 NADP + 0.00793966 CoA + 0.00793966 FAD + 0.00793966 Pyridoxal phosphate + 0.00793966 S-Adenosyl-L-methionine + 0.261005 L-Glutamate + 0.00793966 Heme + 0.00793966 Mn2+ + 0.409331 Glycine + 0.00793966 Zn2+ + 0.267561 L-Alanine + 0.0424026 GTP + 0.323695 L-Lysine + 0.148326 L-Aspartate + 0.00793966 GSH + 0.00793966 Sulfate + 0.193398 L-Arginine + 0.0261242 CTP + 0.261005 L-Glutamine + 0.216753 L-Serine + 0.00793966 TPP + 0.00793966 Cu2+ + 0.113498 L-Methionine + 0.0282247 UTP + 0.00793966 Ca2+ + 0.0544956 L-Tryptophan + 0.176189 L-Phenylalanine + 41.257 H+ + 0.11104 L-Tyrosine + 0.056954 L-Cysteine + 0.00793966 Tetrahydrofolate + 0.00793966 Cl- + 0.34746 L-Leucine + 0.0143267 dATP + 0.00793966 Putrescine + 0.0819482 L-Histidine + 0.161028 L-Proline + 0.148326 L-Asparagine + 0.00793966 Co2+ + 0.307716 L-Valine + 0.186842 L-Threonine + 0.00793966 Calomide + 0.00793966 10-Formyltetrahydrofolate + 0.00793966 K+ + 0.00793966 Riboflavin + 0.0125476 dGTP + 0.00793966 Mg + 0.00793966 Spermidine + 0.270429 L-Isoleucine + 0.00793966 5-Methyltetrahydrofolate + 0.0125476 dCTP + 0.0143267 TTP + 0.00793966 Siroheme + 0.00180606 Bactoprenyl diphosphate + 0.00793966 Fe2+ + 0.00793966 fe3 + 0.00180606 tcam + 0.00793966 ACP + 0.00793966 2-Demethylmenaquinone 8 + 0.00793966 Menaquinone 8 + 0.00858713 phosphatidylethanolamine dioctadecanoyl + 0.00858713 Phosphatidylglycerol dioctadecanoyl + 0.00793966 Ubiquinone-8 + 0.00180606 Peptidoglycan polymer (n subunits) + 0.00180606 glycerol teichoic acid (n=45), linked, unsubstituted + 0.00180606 glycerol teichoic acid (n=45), linked, D-ala substituted + 0.00180606 glycerol teichoic acid (n=45), linked, glucose substituted + 0.00858713 Diisoheptadecanoylphosphatidylethanolamine + 0.00858713 Dianteisoheptadecanoylphosphatidylethanolamine + 0.00858713 Diisoheptadecanoylphosphatidylglycerol + 0.00858713 Dianteisoheptadecanoylphosphatidylglycerol + 0.00180606 Stearoyllipoteichoic acid (n=24), linked, unsubstituted + 0.00180606 Isoheptadecanoyllipoteichoic acid (n=24), linked, unsubstituted + 0.00180606 Anteisoheptadecanoyllipoteichoic acid (n=24), linked, unsubstituted + 0.00180606 Stearoyllipoteichoic acid (n=24), linked, glucose substituted + 0.00180606 Isoheptadecanoyllipoteichoic acid (n=24), linked, glucose substituted + 0.00180606 Anteisoheptadecanoyllipoteichoic acid (n=24), linked, glucose substituted + 0.00180606 Stearoyllipoteichoic acid (n=24), linked, N-acetyl-D-glucosamine + 0.00180606 Isoheptadecanoyllipoteichoic acid (n=24), linked, N-acetyl-D-glucosamine + 0.00180606 Anteisoheptadecanoyllipoteichoic acid (n=24), linked, N-acetyl-D-glucosamine + 0.00180606 Stearoyllipoteichoic acid (n=24), linked, D-alanine substituted + 0.00180606 Isoheptadecanoyllipoteichoic acid (n=24), linked, D-alanine substituted + 0.00180606 Anteisoheptadecanoyllipoteichoic acid (n=24), linked, D-alanine substituted + 0.00858713 Stearoylcardiolipin (B. subtilis) + 0.00858713 Isoheptadecanoylcardiolipin (B. subtilis) + 0.00858713 Anteisoheptadecanoylcardiolipin (B. subtilis) + Protein biosynthesis + DNA replication + RNA transcription => 45.354 H2O + 41.257 ADP + 41.2491 Phosphate + 0.184895 PPi + 0.00793966 Dimethylbenzimidazole + 0.00793966 Cobinamide + Biomass + 0.00793966 apo-ACP + 0.00722423 Peptidoglycan polymer (n-1 subunits)